Thiamine metabolism in Pseudomonas aeruginosa
Subsystem of Pseudomonas_aeruginosa_RMI_SEED_model (liaochen1988/Source_code_for_Pseudomonas_Metabolomics_Paper), a genome-scale metabolic model of Pseudomonas aeruginosa. It holds 6 reactions and 5 genes.
The model file names no subsystems; reactions are grouped by the subsystem or pathway that their identifiers have in BiGG, VMH, KEGG or MetaCyc, so a group may be only a fragment of its pathway.

reaction | equation | compartment | EC | gene rule | PMID
ATP:4-amino-5-hydroxymethyl-2-methylpyrimidine 5-phosphotransferase | ATP + Toxopyrimidine ⇌ ADP + H+ + 4-Amino-5-phosphomethyl-2-methylpyrimidine | cytosol_0 | 2.7.1.49 | fig|287.6626.peg.1065 | -
ATP:4-amino-2-methyl-5-phosphomethylpyrimidine phosphotransferase | ATP + H+ + 4-Amino-5-phosphomethyl-2-methylpyrimidine ⇌ ADP + 4-Amino-2-methyl-5-diphosphomethylpyrimidine | cytosol_0 | 2.7.4.7 | fig|287.6626.peg.1065 | -
2 methyl 4 amino 5 hydroxymethylpyrimidine diphosphate 4 methyl 5 2 phosphoethyl thiazole 2 methyl 4 aminopyridine 5 methenyltransferase | 4-Methyl-5--2-phosphoethyl-thiazole + 4-Amino-2-methyl-5-diphosphomethylpyrimidine ⇌ PPi + Thiamine phosphate | cytosol_0 | 2.5.1.3 | fig|287.6626.peg.1064 | -
ATP:thiamin-phosphate phosphotransferase | ATP + H+ + Thiamine phosphate ⇌ ADP + TPP | cytosol_0 | 2.7.4.16 | fig|287.6626.peg.988 | -
glycine oxidase | Glycine → 3 H+ + Iminoglycine | cytosol_0 | 1.4.3.19 | fig|287.6626.peg.3659 | -
1-Deoxy-D-xylulose-5-phosphate pyruvate-lyase (carboxylating) | Pyruvate + H+ + Glyceraldehyde3-phosphate → CO2 + 1-deoxy-D-xylulose5-phosphate | cytosol_0 | 2.2.1.7 | fig|287.6626.peg.995 | -

Genes: fig|287.6626.peg.1064, fig|287.6626.peg.1065, fig|287.6626.peg.3659, fig|287.6626.peg.995, fig|287.6626.peg.988